# C5-Branched dibasic acid metabolism - Francisella philomiragia O#319-036
KEGG pathway fpm00660
Organism: Francisella philomiragia O#319-036 (Prokaryotes > Bacteria > other Gammaproteobacteria > Francisella)
Genes are placed on KEGG's reference pathway by orthology. The organism may not use every step.
Class: Metabolism > Carbohydrate metabolism

Isoleucine biosynthesis, pyruvate => 2-oxobutanoate (module M00535, partly present)
1. Pyruvate => (R)-2-Methylmalate. Reaction R07399. No gene is listed for this step.
2. (R)-2-Methylmalate <=> 2-Methylmaleate. (R)-2-Methylmalate <=> 2-Methylmaleate + H2O (R03896, EC 4.2.1.35). Catalysed by 3-isopropylmalate/(R)-2-methylmalate dehydratase large subunit: leuC (LA56_1403); 3-isopropylmalate/(R)-2-methylmalate dehydratase small subunit: leuD (LA56_1402).
3. 2-Methylmaleate <=> D-erythro-3-Methylmalate. 2-Methylmaleate + H2O <=> D-erythro-3-Methylmalate (R03898, EC 4.2.1.35). Catalysed by 3-isopropylmalate/(R)-2-methylmalate dehydratase large subunit: leuC; 3-isopropylmalate/(R)-2-methylmalate dehydratase small subunit: leuD.
4. D-erythro-3-Methylmalate <=> 2-Oxobutanoate. 2-Oxobutanoate + CO2 + NADH + H+ <=> D-erythro-3-Methylmalate + NAD+ (R00994, EC 1.1.1.85). Catalysed by 3-isopropylmalate dehydrogenase: leuB (LA56_1401).

Further reactions
Pyruvate => (S)-2-Acetolactate. (S)-2-Acetolactate + CO2 <=> 2 Pyruvate (R00226, EC 2.2.1.6). Catalysed by acetolactate synthase I/II/III large subunit: LA56_838, ilvB (LA56_612); acetolactate synthase I/III small subunit: LA56_611.
Itaconate <=> Itaconyl-CoA. ATP + Itaconate + CoA <=> ADP + Orthophosphate + Itaconyl-CoA (R02404, EC 6.2.1.5). Catalysed by succinyl-CoA synthetase alpha subunit: sucD (LA56_70); succinyl-CoA synthetase beta subunit: sucC (LA56_71).
